One subsystem of AGORA 1.03 Rhodococcus erythropolis PR4, a genome-scale metabolic model of Rhodococcus erythropolis PR4: 31 reactions and 72 genes.

1. 6-phospho-beta-glucosidase, EC 3.2.1.86
   Water + Salicin 6-phosphate -> 2-(Hydroxymethyl)phenol + D-Glucose 6-phosphate  (cytosol)

2. alpha-D-Glucose 6-phosphate ketol-isomerase, EC 5.1.3.15, 5.3.1.9
   D-Glucose 6-phosphate <-> beta-D-glucose 6-phosphate  (cytosol)
   Genes: g.461.peg.4276

3. beta-D-Glucose 6-phosphate ketol-isomerase, EC 5.3.1.9
   beta-D-glucose 6-phosphate <-> D-Fructose 6-phosphate  (cytosol)
   Genes: g.461.peg.4276

4. Phosphofructokinase, EC 2.7.1.11
   ATP + D-Fructose 6-phosphate -> ADP + D-Fructose 1,6-bisphosphate + proton  (cytosol)
   Genes: 234621.6.peg.2894

5. Fructose-Bisphosphate Aldolase, EC 4.1.2.13
   D-Fructose 1,6-bisphosphate <-> Dihydroxyacetone phosphate + Glyceraldehyde 3-phosphate  (cytosol)
   Genes: 234621.6.peg.1886

6. Triose-Phosphate Isomerase, EC 5.3.1.1
   Dihydroxyacetone phosphate <-> Glyceraldehyde 3-phosphate  (cytosol)
   Genes: 234621.6.peg.3532

7. Glyceraldehyde-3-Phosphate Dehydrogenase, EC 1.2.1.12, 1.2.1.59
   Glyceraldehyde 3-phosphate + Nicotinamide adenine dinucleotide + hydrogenphosphate <-> 3-Phospho-D-glyceroyl phosphate + proton + Nicotinamide adenine dinucleotide - reduced  (cytosol)
   Genes: 234621.6.peg.3530

8. Acylphosphatase, EC 3.6.1.7
   3-Phospho-D-glyceroyl phosphate + Water -> 3-Phospho-D-glycerate + proton + hydrogenphosphate  (cytosol)
   Genes: g.461.peg.2427

9. Phosphoglycerate Kinase, EC 2.7.2.3
   3-Phospho-D-glycerate + ATP <-> 3-Phospho-D-glyceroyl phosphate + ADP  (cytosol)
   Genes: 234621.6.peg.3531

10. Diphosphoglyceromutase, EC 5.4.2.4
   3-Phospho-D-glyceroyl phosphate <-> 2,3-bisphosphonato-D-glycerate(5-) + proton  (cytosol)
   Genes: g.461.peg.1575

11. Phosphoglycerate Mutase, EC 5.4.2.1, 5.4.2.11, 5.4.2.12
   D-Glycerate 2-phosphate <-> 3-Phospho-D-glycerate  (cytosol)
   Genes: 234621.6.peg.1294 or 234621.6.peg.2106

12. Fructose-Bisphosphatase, EC 3.1.3.11
   D-Fructose 1,6-bisphosphate + Water -> D-Fructose 6-phosphate + hydrogenphosphate  (cytosol)
   Genes: 234621.6.peg.4780

13. Glucose-6-Phosphate Isomerase, EC 5.3.1.9
   D-Glucose 6-phosphate <-> D-Fructose 6-phosphate  (cytosol)
   Genes: 234621.6.peg.4985

14. Phosphoglucomutase, EC 5.4.2.2, 5.4.2.5, 5.4.2.8
   D-Glucose 1-phosphate <-> D-Glucose 6-phosphate  (cytosol)
   Genes: g.461.peg.2005

15. alcohol dehydrogenase (ethanol), EC 1.1.1.1, 1.1.1.71
   ethanol + Nicotinamide adenine dinucleotide <-> acetaldehyde + proton + Nicotinamide adenine dinucleotide - reduced  (cytosol)
   Genes: (g.461.peg.1370 or g.461.peg.5010 or g.461.peg.1195 or g.461.peg.3096 or g.461.peg.3769 or g.461.peg.1157 or g.461.peg.3583 or g.461.peg.3933 or g.461.peg.4600 or g.461.peg.2266 or g.461.peg.1154 or g.461.peg.1231 or g.461.peg.5225 or g.461.peg.668 or g.461.peg.1600 or g.461.peg.2227 or g.461.peg.71) or (g.461.peg.1154 or g.461.peg.1231 or g.461.peg.5225 or g.461.peg.2266 or g.461.peg.71 or g.461.peg.1600 or g.461.peg.668 or g.461.peg.2227 or g.461.peg.5010 or g.461.peg.1370 or g.461.peg.3769 or g.461.peg.1157 or g.461.peg.3933 or g.461.peg.3583 or g.461.peg.4600 or g.461.peg.1195 or g.461.peg.3096)

16. Aldehyde Dehydrogenase (Acetaldehyde, NAD), EC 1.2.1.3, 1.2.1.5
   acetaldehyde + Water + Nicotinamide adenine dinucleotide -> acetate + 2 proton + Nicotinamide adenine dinucleotide - reduced  (cytosol)
   Genes: g.461.peg.1618 or g.461.peg.18 or g.461.peg.867 or g.461.peg.3215 or g.461.peg.5251 or g.461.peg.4823 or g.461.peg.6616 or g.461.peg.555 or g.461.peg.4331 or g.461.peg.3280 or g.461.peg.75 or g.461.peg.365 or g.461.peg.1254 or g.461.peg.359 or g.461.peg.5020 or g.461.peg.5210 or g.461.peg.4269

17. Acetyl Coenzyme A Synthetase, EC 6.2.1.1
   acetate + ATP + Coenzyme A -> Acetyl-CoA + AMP + Diphosphate  (cytosol)
   Genes: g.461.peg.4046 or g.461.peg.6196 or g.461.peg.5018

18. pyruvate dehydrogenase (dihydrolipoamide) reversible, EC 2.3.1.12, 2.3.1.168
   S-Acetyldihydrolipoamide + Coenzyme A <-> Acetyl-CoA + dihydrolipoamide  (cytosol)
   Genes: g.461.peg.4370 or g.461.peg.3206

19. pyruvate dehydrogenase (dihydrolipoamide dehydrogenase)
   dihydrolipoamide + Nicotinamide adenine dinucleotide -> proton + lipoamide + Nicotinamide adenine dinucleotide - reduced  (cytosol)
   Genes: g.461.peg.6600 or (g.461.peg.1852 or g.461.peg.1997) or g.461.peg.4429

20. pyruvate dehydrogenase (lipoamide), EC 1.2.4.1
   proton + lipoamide + pyruvate -> S-Acetyldihydrolipoamide + carbon dioxide  (cytosol)

21. Enolase, EC 4.2.1.11
   D-Glycerate 2-phosphate <-> Water + Phosphoenolpyruvate  (cytosol)
   Genes: 234621.6.peg.4827

22. Pyruvate Kinase, EC 2.7.1.40
   ADP + proton + Phosphoenolpyruvate -> ATP + pyruvate  (cytosol)
   Genes: g.461.peg.3376

23. L-Lactate Dehydrogenase, EC 1.1.1.27
   (S)-lactate + Nicotinamide adenine dinucleotide <-> proton + Nicotinamide adenine dinucleotide - reduced + pyruvate  (cytosol)
   Genes: (g.461.peg.4167 or g.461.peg.6622) or (g.461.peg.4167 or g.461.peg.6622)

24. Pyruvate,phosphate dikinase., EC 2.7.9.1
   ATP + hydrogenphosphate + pyruvate -> AMP + proton + Phosphoenolpyruvate + Diphosphate  (cytosol)
   Genes: g.461.peg.501

25. phosphoenolpyruvate synthase, EC 2.7.9.2
   ATP + Water + pyruvate -> AMP + 2 proton + Phosphoenolpyruvate + hydrogenphosphate  (cytosol)
   Genes: g.461.peg.3279

26. fructose-1-phosphate kinase, EC 2.7.1.56
   ATP + D-Fructose 1-phosphate -> ADP + D-Fructose 1,6-bisphosphate + proton  (cytosol)
   Genes: 234621.6.peg.3262 or 234621.6.peg.3907

27. glucose-1-phosphate adenylyltransferase, EC 2.7.7.27
   ATP + D-Glucose 1-phosphate + proton -> ADP alpha-D-glucoside(2-) + Diphosphate  (cytosol)
   Genes: g.461.peg.4220 and unknown gene

28. Polyphosphate glucokinase (EC 2.7.1.63)
   D-glucose + triphosphate(5-) -> D-Glucose 6-phosphate + proton + Diphosphate  (cytosol)
   Genes: 234621.6.peg.3311

29. Hexokinase (D-Glucose:ATP), EC 2.7.1.1, 2.7.1.2
   ATP + D-glucose -> ADP + D-Glucose 6-phosphate + proton  (cytosol)
   Genes: 234621.6.peg.4095

30. Phosphoenolpyruvate Carboxykinase (GTP)
   GTP + Oxaloacetate -> carbon dioxide + GDP + Phosphoenolpyruvate  (cytosol)
   Genes: 234621.6.peg.1552

31. Phosphofructokinase, EC 2.7.1.11, 2.7.1.144, 2.7.1.56
   ATP + D-Tagatose 6-phosphate -> ADP + proton + D-Tagatose 1,6-biphosphate  (cytosol)
   Genes: ((g.461.peg.2134 or g.461.peg.3424) and g.461.peg.3424) or g.461.peg.2052 or g.461.peg.5199

Genes: g.461.peg.4046, g.461.peg.6196, g.461.peg.5018, g.461.peg.2427, g.461.peg.1370, g.461.peg.5010, g.461.peg.1195, g.461.peg.3096, g.461.peg.3769, g.461.peg.1157, g.461.peg.3583, g.461.peg.3933, g.461.peg.4600, g.461.peg.2266, g.461.peg.1154, g.461.peg.1231, g.461.peg.5225, g.461.peg.668, g.461.peg.1600, g.461.peg.2227, g.461.peg.71, g.461.peg.1618, g.461.peg.18, g.461.peg.867, g.461.peg.3215, g.461.peg.5251, g.461.peg.4823, g.461.peg.6616, g.461.peg.555, g.461.peg.4331, g.461.peg.3280, g.461.peg.75, g.461.peg.365, g.461.peg.1254, g.461.peg.359, g.461.peg.5020, g.461.peg.5210, g.461.peg.4269, g.461.peg.1575, 234621.6.peg.4827, 234621.6.peg.1886, 234621.6.peg.4780, 234621.6.peg.3262, 234621.6.peg.3907, g.461.peg.4276, 234621.6.peg.3530, g.461.peg.4220, 234621.6.peg.3311, 234621.6.peg.4095, g.461.peg.4167, g.461.peg.6622, g.461.peg.4370, g.461.peg.3206, g.461.peg.6600, g.461.peg.1852, g.461.peg.1997, g.461.peg.4429, 234621.6.peg.1552, 234621.6.peg.2894, g.461.peg.2134, g.461.peg.3424, g.461.peg.2052, g.461.peg.5199, 234621.6.peg.4985, 234621.6.peg.3531, 234621.6.peg.1294, 234621.6.peg.2106, g.461.peg.2005, g.461.peg.501, g.461.peg.3279, g.461.peg.3376, 234621.6.peg.3532

Subsystem: Glycolysis/gluconeogenesis